One subsystem of MDMAMB_231 (SysBioChalmers/EnzymeConstrained_humanModels), a genome-scale metabolic model of Homo sapiens: 9 reactions and 3 genes.

reaction | equation | compartment | EC | gene rule | PMID
3- (4-Hydroxyphenyl-)Lactate Formation | 4-hydroxyphenylpyruvate + H+ + NADH -> NAD+ + 4-hydroxyphenyllactate | mitochondria | 1.1.1.222, 1.1.1.237 | - | 11583838, 12232327
4-Hydroxycinnamate Formation | 4-hydroxyphenyllactate -> H2O + 4-coumarate | mitochondria | 4.2.1.- | - | 11583838, 12232327
P-Coumaroyl Coenzyme A Formation | ATP + CoA + 4-coumarate -> AMP + PPi + 4-coumaroyl-CoA | mitochondria | 6.2.1.12 | - | 11583838, 12232327
4-Hydroxybenzoyl Coenzyme A Formation | CoA + H2O + NAD+ + 4-coumaroyl-CoA -> acetyl-CoA + H+ + NADH + 4-hydroxybenzoyl-CoA | mitochondria | - | - | 11583838, 12232327
4-Hydroxybenzoate Formation | H2O + 4-hydroxybenzoyl-CoA -> 4-hydroxybenzoate + CoA + H+ | mitochondria | 3.1.2.23 | - | 11583838, 12232327
Ubiquinone Biosynthesis Monooxgenase Coq6 | 2-methoxy-6-(all-trans-decaprenyl)phenol + O2 -> H2O + 2-Decaprenyl-6-Methoxy-1,4-Benzoquinone | mitochondria | - | COQ6 | 11051212, 1965190, 7380842
Ubiquinone Biosynthesis Methyltransferase Coq5 | SAM + 2-Decaprenyl-6-Methoxy-1,4-Benzoquinone -> H+ + SAH + 2-Decaprenyl-6-Methoxy-3-Methyl-1,4-Benzoquinone | mitochondria | - | - | 10777520, 1965190, 7380842
Ubiquinone Biosynthesis Coq7 | H+ + NADPH + O2 + 2-Decaprenyl-6-Methoxy-3-Methyl-1,4-Benzoquinone -> H2O + NADP+ + 2-Decaprenyl-5-Hydroxy-6-Methoxy-3-Methyl-1,4-Benzoquinone | mitochondria | 3.1.1.1 | COQ7 | 11051212, 1965190, 7380842
Methyltransferase Coq3 | SAM + 2-Decaprenyl-5-Hydroxy-6-Methoxy-3-Methyl-1,4-Benzoquinone -> H+ + SAH + ubiquinone | mitochondria | - | COQ3 | 10777520, 11051212, 1965190, 7380842

Genes: COQ3, COQ6, COQ7

Subsystem: Ubiquinone synthesis